Glycerolipid metabolism in Moraxella catarrhalis
Subsystem of 480.269 (emmamglass/ProbioticsAndWomensHealth), a genome-scale metabolic model of Moraxella catarrhalis. It holds 5 reactions and 4 genes.
The model file names no subsystems; reactions are grouped by the subsystem or pathway that their identifiers have in BiGG, VMH, KEGG or MetaCyc, so a group may be only a fragment of its pathway.
Identifiers like mct:MCR_1402 are KEGG genes, often of other species, which seem to stand in for this genome's matching genes.

- Triglyceride + CoA <=> Acyl-CoA + 1,2-Diacyl-sn-glycerol in the cytosol. Acyl-Coa:1,2-Diacyl-Sn-Glycerol O-Acyltransferase (EC 2.3.1.20), encoded by mct:MCR_1402.
- 1,2-Diacyl-sn-glycerol + ATP <=> ADP + H+ + 1,2-diacyl-sn-glycerol 3-phosphate in the cytosol. ATP:1,2-diacylglycerol 3-phosphotransferase (EC 2.7.1.107), encoded by rbs:RHODOSMS8_01807.
- H2O + NAD + D-Glyceraldehyde => NADH + 2 H+ + Glycerate in the cytosol. D-Glyceraldehyde:Nad+ Oxidoreductase (EC 1.2.1.3), encoded by sld:T261_0279.
- Glyceride + H2O <=> Carboxylic acid + H+ + Glycerol in the cytosol. Monoacylglycerol Acylhydrolase (EC 3.1.1.23, 3.1.1.79), encoded by dmy:X793_00770.
- ATP + Glycerol <=> ADP + H+ + Glycerol-3-phosphate in the cytosol. ATP:glycerol 3-phosphotransferase (EC 2.7.1.30), no gene assigned.

Genes: rbs:RHODOSMS8_01807, mct:MCR_1402, sld:T261_0279, dmy:X793_00770